Lactobacillus rhamnosus strain Lrh30 (Tjmoutinho/Lactobacillus): Reactions with no subsystem (part 1 of 2)
Organism: Lacticaseibacillus rhamnosus
296 reactions and 226 genes.

- H2O + N-Acyl-L-aspartate <-> L-Aspartate + Carboxylic acid in the cytosol. N-Acyl-L-aspartate amidohydrolase (EC 3.5.1.15), encoded by 47715_._156_._peg_._299.
- H2O + gly-asp-L <-> Glycine + L-Aspartate in the cytosol. aminopeptidase (EC 3.4.13.18), encoded by 47715_._156_._peg_._170 or (47715_._156_._peg_._2205 or 47715_._156_._peg_._528).
- H2O + Gly-Phe <-> Glycine + L-Phenylalanine in the cytosol. Gly-Phe aminopeptidase (EC 3.4.11.2), encoded by 47715_._156_._peg_._170 or (47715_._156_._peg_._2205 or 47715_._156_._peg_._528).
- H2O + L-alanylglycine <-> Glycine + L-Alanine in the cytosol. aminopeptidase (EC 3.4.13.18), encoded by 47715_._156_._peg_._170 or (47715_._156_._peg_._2205 or 47715_._156_._peg_._528).
- H2O + Gly-Tyr <-> Glycine + L-Tyrosine in the cytosol. Gly-Try aminopeptidase (EC 3.4.11.2), encoded by 47715_._156_._peg_._170 or (47715_._156_._peg_._2205 or 47715_._156_._peg_._528).
- H2O + Gly-Gln <-> Glycine + L-Glutamine in the cytosol. aminopeptidase (EC 3.4.13.18), encoded by 47715_._156_._peg_._170 or (47715_._156_._peg_._2205 or 47715_._156_._peg_._528).
- H2O + Gly-Cys <-> Glycine + L-Cysteine in the cytosol. Gly-Cys aminopeptidase (EC 3.4.11.2), encoded by 47715_._156_._peg_._170 or (47715_._156_._peg_._2205 or 47715_._156_._peg_._528).
- H2O + gly-glu-L <-> L-Glutamate + Glycine in the cytosol. methionyl aminopeptidase, encoded by 47715_._156_._peg_._170 or (47715_._156_._peg_._2205 or 47715_._156_._peg_._528).
- ATP + L-Glutamate + 10-Formyltetrahydrofolate -> ADP + Phosphate + H+ + 10-Formyl-THF-L-glutamate in the cytosol. 10-Formyltetrahydrofolate:L-glutamate ligase (ADP-forming) (EC 6.3.2.12, 6.3.2.17), encoded by 47715_._156_._peg_._2148 and 47715_._156_._peg_._2148.
- H2O + ala-L-glu-L <-> L-Glutamate + L-Alanine in the cytosol. methionyl aminopeptidase, encoded by 47715_._156_._peg_._170 or (47715_._156_._peg_._2205 or 47715_._156_._peg_._528).
- 2-Oxoglutarate + 4-Hydroxy-L-glutamate <-> L-Glutamate + 4-Hydroxy-2-oxoglutarate in the cytosol. 4-Hydroxy-L-glutamate:2-oxoglutarate aminotransferase (EC 2.6.1.23), encoded by 47715_._156_._peg_._527 or 47715_._156_._peg_._840.
- ATP + L-Glutamate + H+ <-> ADP + L-Glutamyl 1-phosphate in the cytosol. ATP:L-glutamate 1-phosphotransferase (EC 2.7.2.13), encoded by 47715_._156_._peg_._33.
- 41.2914 ATP + 0.00793966 NAD + 0.00793966 NADP + 0.00793966 CoA + 0.00793966 FAD + 0.00793966 Pyridoxal phosphate + 0.00793966 S-Adenosyl-L-methionine + 0.261005 L-Glutamate + 0.00793966 Heme + 0.00793966 Mn2+ + 0.409331 Glycine + 0.00793966 Zn2+ + 0.267561 L-Alanine + 0.0424026 GTP + 0.323695 L-Lysine + 0.148326 L-Aspartate + 0.00793966 GSH + 0.00793966 Sulfate + 0.193398 L-Arginine + 0.0261242 CTP + 0.261005 L-Glutamine + 0.216753 L-Serine + 0.00793966 TPP + 0.00793966 Cu2+ + 0.113498 L-Methionine + 0.0282247 UTP + 0.00793966 Ca2+ + 0.0544956 L-Tryptophan + 0.176189 L-Phenylalanine + 41.257 H+ + 0.11104 L-Tyrosine + 0.056954 L-Cysteine + 0.00793966 Tetrahydrofolate + 0.00793966 Cl- + 0.34746 L-Leucine + 0.0143455 dATP + 0.00793966 Putrescine + 0.0819482 L-Histidine + 0.161028 L-Proline + 0.148326 L-Asparagine + 0.00793966 Co2+ + 0.307716 L-Valine + 0.186842 L-Threonine + 0.00793966 Calomide + 0.00793966 10-Formyltetrahydrofolate + 0.00793966 K+ + 0.00793966 Riboflavin + 0.0125288 dGTP + 0.00793966 Mg + 0.00793966 Spermidine + 0.270429 L-Isoleucine + 0.00793966 5-Methyltetrahydrofolate + 0.0125288 dCTP + 0.0143455 TTP + 0.00793966 Siroheme + 0.00180606 Bactoprenyl diphosphate + 0.00793966 Fe2+ + 0.00793966 fe3 + 0.00180606 tcam + 0.00793966 ACP + 0.00793966 2-Demethylmenaquinone 8 + 0.00793966 Menaquinone 8 + 0.00858713 phosphatidylethanolamine dioctadecanoyl + 0.00858713 Phosphatidylglycerol dioctadecanoyl + 0.00793966 Ubiquinone-8 + 0.00180606 Peptidoglycan polymer (n subunits) + 0.00180606 glycerol teichoic acid (n=45), linked, unsubstituted + 0.00180606 glycerol teichoic acid (n=45), linked, D-ala substituted + 0.00180606 glycerol teichoic acid (n=45), linked, glucose substituted + 0.00858713 Diisoheptadecanoylphosphatidylethanolamine + 0.00858713 Dianteisoheptadecanoylphosphatidylethanolamine + 0.00858713 Diisoheptadecanoylphosphatidylglycerol + 0.00858713 Dianteisoheptadecanoylphosphatidylglycerol + 0.00180606 Stearoyllipoteichoic acid (n=24), linked, unsubstituted + 0.00180606 Isoheptadecanoyllipoteichoic acid (n=24), linked, unsubstituted + 0.00180606 Anteisoheptadecanoyllipoteichoic acid (n=24), linked, unsubstituted + 0.00180606 Stearoyllipoteichoic acid (n=24), linked, glucose substituted + 0.00180606 Isoheptadecanoyllipoteichoic acid (n=24), linked, glucose substituted + 0.00180606 Anteisoheptadecanoyllipoteichoic acid (n=24), linked, glucose substituted + 0.00180606 Stearoyllipoteichoic acid (n=24), linked, N-acetyl-D-glucosamine + 0.00180606 Isoheptadecanoyllipoteichoic acid (n=24), linked, N-acetyl-D-glucosamine + 0.00180606 Anteisoheptadecanoyllipoteichoic acid (n=24), linked, N-acetyl-D-glucosamine + 0.00180606 Stearoyllipoteichoic acid (n=24), linked, D-alanine substituted + 0.00180606 Isoheptadecanoyllipoteichoic acid (n=24), linked, D-alanine substituted + 0.00180606 Anteisoheptadecanoyllipoteichoic acid (n=24), linked, D-alanine substituted + 0.00858713 Stearoylcardiolipin (B. subtilis) + 0.00858713 Isoheptadecanoylcardiolipin (B. subtilis) + 0.00858713 Anteisoheptadecanoylcardiolipin (B. subtilis) + Protein biosynthesis + DNA replication + RNA transcription -> 45.354 H2O + 41.257 ADP + 41.2491 Phosphate + 0.184895 PPi + 0.00793966 Dimethylbenzimidazole + 0.00793966 Cobinamide + Biomass + 0.00793966 apo-ACP + 0.00722423 Peptidoglycan polymer (n-1 subunits) in the cytosol. GramPositiveBiomass auto biomass, no gene assigned.
- Undecaprenyl-diphospho-N-acetylmuramoyl--N-acetylglucosamine-L-ala-D-glu-meso-2-6-diaminopimeloyl-D-ala-D-ala + Peptidoglycan polymer (n-1 subunits) <-> Bactoprenyl diphosphate + Peptidoglycan polymer (n subunits) in the cytosol. Peptidoglycan subunit synthesis, encoded by 47715_._156_._peg_._2306 or 47715_._156_._peg_._2351 or 47715_._156_._peg_._834 or 47715_._156_._peg_._835.
- Prenol-45n teichoic acid-glucose substituted + Peptidoglycan polymer (n-1 subunits) -> H+ + Undecaprenylphosphate + glycerol teichoic acid (n=45), linked, glucose substituted in the cytosol. Teichoic acid (glucose substituted) export (EC 3.6.3.40), no gene assigned.
- Prenol-45n teichoic acid-alanine substituted + Peptidoglycan polymer (n-1 subunits) -> H+ + Undecaprenylphosphate + glycerol teichoic acid (n=45), linked, D-ala substituted in the cytosol. Teichoic acid (D-alanine substituted) export (EC 3.6.3.40), no gene assigned.
- Prenol-45n teichoic acid + Peptidoglycan polymer (n-1 subunits) -> H+ + Undecaprenylphosphate + glycerol teichoic acid (n=45), linked, unsubstituted in the cytosol. Teichoic acid (unsubstituted) export (EC 3.6.3.40), no gene assigned.
- H2O + ala-L-Thr-L <-> L-Alanine + L-Threonine in the cytosol. methionyl aminopeptidase, encoded by 47715_._156_._peg_._170 or (47715_._156_._peg_._2205 or 47715_._156_._peg_._528).
- H2O + Ala-Gln <-> L-Alanine + L-Glutamine in the cytosol. aminopeptidase (EC 3.4.13.18), encoded by 47715_._156_._peg_._170 or (47715_._156_._peg_._2205 or 47715_._156_._peg_._528).
- H2O + ala-L-asp-L <-> L-Alanine + L-Aspartate in the cytosol. aminopeptidase (EC 3.4.13.18), encoded by 47715_._156_._peg_._170 or (47715_._156_._peg_._2205 or 47715_._156_._peg_._528).
- H2O + Ala-His <-> L-Alanine + L-Histidine in the cytosol. aminopeptidase (EC 3.4.13.18), encoded by 47715_._156_._peg_._170 or (47715_._156_._peg_._2205 or 47715_._156_._peg_._528).
- H2O + H+ + met-L-ala-L <-> L-Alanine + L-Methionine in the cytosol. methionyl aminopeptidase, encoded by 47715_._156_._peg_._170 or (47715_._156_._peg_._2205 or 47715_._156_._peg_._528).
- H2O + Gly-Met <-> Glycine + L-Methionine in the cytosol. aminopeptidase (EC 3.4.13.18), encoded by 47715_._156_._peg_._170 or (47715_._156_._peg_._2205 or 47715_._156_._peg_._528).
- H2O + Gly-Leu <-> Glycine + L-Leucine in the cytosol. Gly-Leu aminopeptidase (EC 3.4.11.2), encoded by 47715_._156_._peg_._170 or (47715_._156_._peg_._2205 or 47715_._156_._peg_._528).
- H2O + Glycodeoxycholate <-> Glycine + Deoxycholate in the cytosol. Glycodeoxycholate amidohydrolase (EC 3.5.1.24), encoded by 47715_._156_._peg_._197.
- H2O + gly-asn-L <-> Glycine + L-Asparagine in the cytosol. methionyl aminopeptidase, encoded by 47715_._156_._peg_._170 or (47715_._156_._peg_._2205 or 47715_._156_._peg_._528).
- H2O + Taurodeoxycholate <-> Taurine + Deoxycholate in the cytosol. Taurodeoxycholate amidohydrolase (EC 3.5.1.24), encoded by 47715_._156_._peg_._197.
- H2O + H+ + N(alpha)-Benzyloxycarbonyl-L-leucine <-> CO2 + L-Leucine + Phenylcarbinol in the cytosol. N(alpha)-Benzyloxycarbonyl-L-leucine urethanehydrolase (EC 3.5.1.64), encoded by 47715_._156_._peg_._2272.
- H2O + 2 NAD + L-Histidinol <-> 2 NADH + 3 H+ + L-Histidine in the cytosol. L-Histidinol:NAD+ oxidoreductase (EC 1.1.1.23), encoded by 47715_._156_._peg_._785.
- ATP + L-Tyrosine + L-Cysteine + 1-deoxy-D-xylulose5-phosphate -> H2O + CO2 + PPi + AMP + L-Alanine + 2 H+ + 4-Methyl-5--2-phosphoethyl-thiazole + 4-Hydroxy-benzylalcohol in the cytosol. thiazole phosphate synthesis, encoded by 47715_._156_._peg_._2891.
- H2O + O-Acylcarnitine <-> Carboxylic acid + H+ + Carnitine in the cytosol. O-Acylcarnitine acylhydrolase (EC 3.1.1.28), encoded by 47715_._156_._peg_._2016.
- H2O + Acyl-CoA <-> CoA + Carboxylic acid + 2 H+ in the cytosol. Acyl-CoA hydrolase (EC 3.1.2.18, 3.1.2.19, 3.1.2.20), encoded by 47715_._156_._peg_._2877.
- 24 UDP-glucose + Palmitoyllipoteichoic acid (n=24), linked, unsubstituted <-> 24 UDP + Palmitoyllipoteichoic acid (n=24), linked, glucose substituted in the cytosol. palmitoyl-lipoteichoic acid synthesis (n=24), linked, glucose substituted (EC 2.4.1.52), encoded by 47715_._156_._peg_._2571 or 47715_._156_._peg_._2572 or 47715_._156_._peg_._375 or 47715_._156_._peg_._376 or 47715_._156_._peg_._524 or 47715_._156_._peg_._525.
- ATP + CoA + fa6 -> PPi + AMP + fa6coa in the cytosol. FACOAL160(ISO) (EC 6.2.1.3), encoded by 47715_._156_._peg_._659.
- CoA + 2 H+ + 14-methyl-pentadecanoyl-ACP <-> fa6coa + ACP in the cytosol. 14-methyl-pentadecanoyl-ACP:[acyl-carrier-protein] transferase (EC 2.3.1.0), encoded by 47715_._156_._peg_._1664.
- CoA + Myristoyl-ACP <-> Myristoyl-CoA + ACP in the cytosol. [Acyl-carrier-protein] acetyltransferase, encoded by 47715_._156_._peg_._1664.
- CoA + H+ + Octodecanoyl-ACP <-> strcoa + ACP in the cytosol. stearyl-ACP:[acyl-carrier-protein] transferase (EC 2.3.1.3), encoded by 47715_._156_._peg_._1664.
- CoA + 2 H+ + 13-methyl-tetra-decanoyl-ACP <-> fa3coa + ACP in the cytosol. 13-methyl-tetra-decanoyl-ACP:[acyl-carrier-protein] transferase (EC 2.3.1.0), encoded by 47715_._156_._peg_._1664.
- 2-Methylbutyryl-CoA + ACP <-> CoA + H+ + 2-methylbutyryl-ACP in the cytosol. 2-methylbutanoyl-CoA:[acyl-carrier-protein] transferase (EC 2.3.1.0), encoded by 47715_._156_._peg_._1664.
- Malonyl-acyl-carrierprotein- + 2-methylbutyryl-ACP -> CO2 + ACP + 4-methyl-3-oxo-hexanoyl-ACP in the cytosol. 4-methyl-3-oxo-hexanoyl-ACP:malonyl-[acyl-carrier-protein] C-acyltransferase (decarboxylating) (EC 2.3.1.0), encoded by 47715_._156_._peg_._1660 and 47715_._156_._peg_._1666.
- Isobutyryl-CoA + ACP <-> CoA + H+ + isobutyryl-ACP in the cytosol. 2-methylpropionyl-CoA:[acyl-carrier-protein] transferase (EC 2.3.1.0), encoded by 47715_._156_._peg_._1664.
- Malonyl-acyl-carrierprotein- + isobutyryl-ACP -> CO2 + ACP + 4-methyl-3-oxo-pentanoyl-ACP in the cytosol. 2-methylpropionyl-ACP:malonyl-[acyl-carrier-protein] C-acyltransferase (decarboxylating) (EC 2.3.1.0), encoded by 47715_._156_._peg_._1660 and 47715_._156_._peg_._1666.
- CoA + 2 H+ + 14-methyl-hexa-decanoyl-ACP <-> fa12coa + ACP in the cytosol. 14-methyl-hexa-decanoyl-ACP:[acyl-carrier-protein] transferase (EC 2.3.1.0), encoded by 47715_._156_._peg_._1664.
- fa12coa + 1-anteisoheptadecanoyl-sn-glycerol 3-phosphate -> CoA + H+ + 1,2-dianteisoheptadecanoyl-sn-glycerol 3-phosphate in the cytosol. anteisoheptadecanoyl-1-acylglycerol-3-phosphate O-acyltransferase (EC 2.3.1.51), no gene assigned.
- ATP + 1,2-Dianteisoheptadecanoyl-sn-glycerol <-> ADP + 1,2-dianteisoheptadecanoyl-sn-glycerol 3-phosphate in the cytosol. anteisoheptadecanoyl-Diacylglycerol kinase (EC 2.7.1.107), encoded by 47715_._156_._peg_._2537.
- CTP + 1,2-dianteisoheptadecanoyl-sn-glycerol 3-phosphate <-> PPi + H+ + CDP-1,2-dianteisoheptadecanoylglycerol in the cytosol. anteisoheptadecanoyl-phosphatidate cytidylyltransferase (EC 2.7.7.41), encoded by 47715_._156_._peg_._2243.
- Glycerol-3-phosphate + CDP-1,2-dianteisoheptadecanoylglycerol <-> CMP + Dianteisoheptadecanoylphosphatidylglycerophosphate in the cytosol. anteisoheptadecanoyl-CDPdiacylglycerol:sn-glycerol-3-phosphate 3-phosphatidyltransferase (EC 2.7.8.5), encoded by 47715_._156_._peg_._2032.
- H2O + Dianteisoheptadecanoylphosphatidylglycerophosphate -> Phosphate + H+ + Dianteisoheptadecanoylphosphatidylglycerol in the cytosol. anteisoheptadecanoyl-Phosphatidylglycerophosphate phosphohydrolase (EC 3.1.3.27), no gene assigned.
- 2 Dianteisoheptadecanoylphosphatidylglycerol -> Glycerol + Anteisoheptadecanoylcardiolipin (B. subtilis) in the cytosol. anteisoheptadecanoyl-cardiolipin synthase, no gene assigned.
- H2O + Glycerophosphoglycerol <-> H+ + Glycerol-3-phosphate + Glycerol in the cytosol. Glycerophosphodiester phosphodiesterase (Glycerophosphoglycerol) (EC 3.1.4.46), encoded by 47715_._156_._peg_._2311 or 47715_._156_._peg_._2358 or 47715_._156_._peg_._297.
- Glycerol-3-phosphate + CDP-1,2-diisopentadecanoylglycerol <-> CMP + Diisopentadecanoylphosphatidylglycerophosphate in the cytosol. isopentadecanoyl-CDPdiacylglycerol:sn-glycerol-3-phosphate 3-phosphatidyltransferase (EC 2.7.8.5), encoded by 47715_._156_._peg_._2032.
- Glycerol-3-phosphate + CDP-1,2-dianteisopentadecanoylglycerol <-> CMP + Dianteisopentadecanoylphosphatidylglycerophosphate in the cytosol. anteisopentadecanoyl-CDPdiacylglycerol:sn-glycerol-3-phosphate 3-phosphatidyltransferase (EC 2.7.8.5), encoded by 47715_._156_._peg_._2032.
- Glycerol-3-phosphate + CDP-1,2-dihexadecanoylglycerol <-> CMP + Phosphatidylglycerophosphate dihexadecanoyl in the cytosol. Phosphatidylglycerol synthase (n-C16:0) (EC 2.7.8.5), encoded by 47715_._156_._peg_._2032.
- Glycerol-3-phosphate + CDP-1,2-dioctadec-11-enoylglycerol <-> CMP + Phosphatidylglycerophosphate dioctadec-11-enoyl in the cytosol. Phosphatidylglycerol synthase (n-C18:1) (EC 2.7.8.5), encoded by 47715_._156_._peg_._2032.
- Glycerol-3-phosphate + CDP-1,2-diisohexadecanoylglycerol <-> CMP + Diisohexadecanoylphosphatidylglycerophosphate in the cytosol. isohexadecanoyl-CDPdiacylglycerol:sn-glycerol-3-phosphate 3-phosphatidyltransferase (EC 2.7.8.5), encoded by 47715_._156_._peg_._2032.
- Glycerol-3-phosphate + Menaquinone 8 -> Glycerone-phosphate + Menaquinol 8 in the cytosol. glycerol-3-phosphate dehydrogenase (menaquinone-8) (EC 1.1.99.5), encoded by 47715_._156_._peg_._903.
- Glycerol-3-phosphate + CDP-1,2-dioctadecanoylglycerol <-> CMP + Phosphatidylglycerophosphate dioctadecanoyl in the cytosol. Phosphatidylglycerol synthase (n-C18:0) (EC 2.7.8.5), encoded by 47715_._156_._peg_._2032.
- Glycerol-3-phosphate + CDP-1,2-ditetradec-7-enoylglycerol <-> CMP + Phosphatidylglycerophosphate ditetradec-7-enoyl in the cytosol. Phosphatidylglycerol synthase (n-C14:1) (EC 2.7.8.5), encoded by 47715_._156_._peg_._2032.
- Glycerol-3-phosphate + CDP-1,2-ditetradecanoylglycerol <-> CMP + Phosphatidylglycerophosphate ditetradecanoyl in the cytosol. Phosphatidylglycerol synthase (n-C14:0) (EC 2.7.8.5), encoded by 47715_._156_._peg_._2032.
- Glycerol-3-phosphate + CDP-1,2-diisoheptadecanoylglycerol <-> CMP + Diisoheptadecanoylphosphatidylglycerophosphate in the cytosol. isoheptadecanoyl-CDPdiacylglycerol:sn-glycerol-3-phosphate 3-phosphatidyltransferase (EC 2.7.8.5), encoded by 47715_._156_._peg_._2032.
- H2O + Diisoheptadecanoylphosphatidylglycerophosphate -> Phosphate + H+ + Diisoheptadecanoylphosphatidylglycerol in the cytosol. isoheptadecanoyl-Phosphatidylglycerophosphate phosphohydrolase (EC 3.1.3.27), no gene assigned.
- 2 Diisoheptadecanoylphosphatidylglycerol -> Glycerol + Isoheptadecanoylcardiolipin (B. subtilis) in the cytosol. isoheptadecanoyl-cardiolipin synthase, no gene assigned.
- Glycerol-3-phosphate + CDP-1,2-diisotetradecanoylglycerol <-> CMP + Diisotetradecanoylphosphatidylglycerophosphate in the cytosol. isotetradecanoyl-CDPdiacylglycerol:sn-glycerol-3-phosphate 3-phosphatidyltransferase (EC 2.7.8.5), encoded by 47715_._156_._peg_._2032.
- Glycerol-3-phosphate + CDP-1,2-didodecanoylglycerol <-> CMP + Phosphatidylglycerophosphate didodecanoyl in the cytosol. Phosphatidylglycerol synthase (n-C12:0) (EC 2.7.8.5), encoded by 47715_._156_._peg_._2032.
- Glycerol-3-phosphate + CDP-1,2-dihexadec-9-enoylglycerol <-> CMP + Phosphatidylglycerophosphate dihexadec-9-enoyl in the cytosol. Phosphatidylglycerol synthase (n-C16:1) (EC 2.7.8.5), encoded by 47715_._156_._peg_._2032.
- Glycerol-3-phosphate + fa11coa -> CoA + 1-isoheptadecanoyl-sn-glycerol 3-phosphate in the cytosol. isoheptadecanoyl-glycerol-3-phosphate O-acyltransferase (EC 2.3.1.15), no gene assigned.
- fa11coa + 1-isoheptadecanoyl-sn-glycerol 3-phosphate -> CoA + H+ + 1,2-diisoheptadecanoyl-sn-glycerol 3-phosphate in the cytosol. isoheptadecanoyl-1-acylglycerol-3-phosphate O-acyltransferase (EC 2.3.1.51), no gene assigned.
- ATP + 1,2-Diisoheptadecanoyl-sn-glycerol <-> ADP + 1,2-diisoheptadecanoyl-sn-glycerol 3-phosphate in the cytosol. isoheptadecanoyl-Diacylglycerol kinase (EC 2.7.1.107), encoded by 47715_._156_._peg_._2537.
- CTP + 1,2-diisoheptadecanoyl-sn-glycerol 3-phosphate <-> PPi + H+ + CDP-1,2-diisoheptadecanoylglycerol in the cytosol. isoheptadecanoyl-phosphatidate cytidylyltransferase (EC 2.7.7.41), encoded by 47715_._156_._peg_._2243.
- L-Serine + CDP-1,2-diisoheptadecanoylglycerol -> CMP + 2 H+ + Diisoheptadecanoylphosphatidylserine in the cytosol. isoheptadecanoyl-CDPdiacylglycerol-serine O-phosphatidyltransferase (EC 2.7.8.8), no gene assigned.
- 2 H+ + Diisoheptadecanoylphosphatidylserine -> CO2 + Diisoheptadecanoylphosphatidylethanolamine in the cytosol. isoheptadecanoyl-phosphatidylserine decarboxylase (EC 4.1.1.65), no gene assigned.
- 2 H+ + Glycerol-3-phosphate + ocdca -> H2O + 2-octadecanoyl-sn-glycerol 3-phosphate in the cytosol. Lysophospholipase L2 (2-acylglycerophosphotidate, n-C18:0) (EC 3.1.1.5), no gene assigned.
- H+ + ocdca + 2-octadecanoyl-sn-glycerol 3-phosphate -> H2O + 1,2-dioctadecanoyl-sn-glycerol 3-phosphate in the cytosol. Phospholipase A1 (phosphatidate, n-C18:0) (periplasm) (EC 3.1.1.32), no gene assigned.
- CTP + 1,2-dioctadecanoyl-sn-glycerol 3-phosphate <-> PPi + H+ + CDP-1,2-dioctadecanoylglycerol in the cytosol. CDP-diacylglycerol synthetase (n-C18:0) (EC 2.7.7.41), encoded by 47715_._156_._peg_._2243.
- ATP + 1,2-Diacyl-sn-glycerol dioctadecanoyl <-> ADP + 1,2-dioctadecanoyl-sn-glycerol 3-phosphate in the cytosol. diacylglycerol kinase (n-C18:0) (EC 2.7.1.107), encoded by 47715_._156_._peg_._2537.
- Glycerol-3-phosphate + fa12coa -> CoA + 1-anteisoheptadecanoyl-sn-glycerol 3-phosphate in the cytosol. anteisoheptadecanoyl-glycerol-3-phosphate O-acyltransferase (EC 2.3.1.15), no gene assigned.
- L-Serine + CDP-1,2-dianteisoheptadecanoylglycerol -> CMP + 2 H+ + Dianteisoheptadecanoylphosphatidylserine in the cytosol. anteisoheptadecanoyl-CDPdiacylglycerol-serine O-phosphatidyltransferase (EC 2.7.8.8), no gene assigned.
- 2 H+ + Dianteisoheptadecanoylphosphatidylserine -> CO2 + Dianteisoheptadecanoylphosphatidylethanolamine in the cytosol. anteisoheptadecanoyl-phosphatidylserine decarboxylase (EC 4.1.1.65), no gene assigned.
- CoA + 2 H+ + 12-methyl-tetra-decanoyl-ACP <-> fa4coa + ACP in the cytosol. 12-methyl-tetra-decanoyl-ACP:[acyl-carrier-protein] transferase (EC 2.3.1.0), encoded by 47715_._156_._peg_._1664.
- CoA + 2 H+ + 12-methyl-tridecanoyl-ACP <-> fa1coa + ACP in the cytosol. 12-methyl-tridecanoyl-ACP:[acyl-carrier-protein] transferase (EC 2.3.1.0), encoded by 47715_._156_._peg_._1664.
- CoA + 2 H+ + 15-methyl-hexa-decanoyl-ACP <-> fa11coa + ACP in the cytosol. 15-methyl-hexa-decanoyl-ACP:[acyl-carrier-protein] transferase (EC 2.3.1.0), encoded by 47715_._156_._peg_._1664.
- Isovaleryl-CoA + ACP <-> CoA + H+ + isovaleryl-ACP in the cytosol. 3-methylbutanoyl-CoA:[acyl-carrier-protein] transferase (EC 2.3.1.0), encoded by 47715_._156_._peg_._1664.
- Malonyl-acyl-carrierprotein- + isovaleryl-ACP -> CO2 + ACP + 5-methyl-3-oxo-hexanoyl-ACP in the cytosol. 3-methylbutanoyl-ACP:malonyl-[acyl-carrier-protein] C-acyltransferase (decarboxylating) (EC 2.3.1.0), encoded by 47715_._156_._peg_._1660 and 47715_._156_._peg_._1666.
- NADPH + H+ + 5-methyl-3-oxo-hexanoyl-ACP -> NADP + 5-methyl-3-hydroxy-hexanoyl-ACP in the cytosol. 5-methyl-3-oxo-hexanoyl-ACP:NADP+ oxidoreductase (EC 1.1.1.0), no gene assigned.
- 5-methyl-3-hydroxy-hexanoyl-ACP -> H2O + 5-methyl-trans-hex-2-enoyl-ACP in the cytosol. 5-methyl-3-hydroxy-hexanoyl-ACP hydro-lyase (EC 4.2.1.0), no gene assigned.
- NADH + H+ + 5-methyl-trans-hex-2-enoyl-ACP -> NAD + 5-methyl-hexanoyl-ACP in the cytosol. 5-methyl-trans-hex-2-enoyl-ACP:NAD+ oxidoreductase (A-specific) (EC 1.3.1.0), no gene assigned.
- Malonyl-acyl-carrierprotein- + 5-methyl-hexanoyl-ACP -> CO2 + ACP + 7-methyl-3-oxo-octanoyl-ACP in the cytosol. 5-methyl-hexanoyl-ACP:malonyl-[acyl-carrier-protein] C-acyltransferase (decarboxylating) (EC 2.3.1.0), encoded by 47715_._156_._peg_._1660 and 47715_._156_._peg_._1666.
- NADPH + H+ + 7-methyl-3-oxo-octanoyl-ACP -> NADP + 7-methyl-3-hydroxy-octanoyl-ACP in the cytosol. 7-methyl-3-oxo-octanoyl-ACP:NADP+ oxidoreductase (EC 1.1.1.0), no gene assigned.
- 7-methyl-3-hydroxy-octanoyl-ACP -> H2O + 7-methyl-trans-oct-2-enoyl-ACP in the cytosol. 7-methyl-3-hydroxy-octanoyl-ACP hydro-lyase (EC 4.2.1.0), no gene assigned.
- NADH + H+ + 7-methyl-trans-oct-2-enoyl-ACP -> NAD + 7-methyl-octanoyl-ACP in the cytosol. 7-methyl-trans-oct-2-enoyl-ACP:NAD+ oxidoreductase (A-specific) (EC 1.3.1.0), no gene assigned.
- Malonyl-acyl-carrierprotein- + 7-methyl-octanoyl-ACP -> CO2 + ACP + 9-methyl-3-oxo-decanoyl-ACP in the cytosol. 7-methyl-octanoyl-ACP:malonyl-[acyl-carrier-protein] C-acyltransferase (decarboxylating) (EC 2.3.1.0), encoded by 47715_._156_._peg_._1660 and 47715_._156_._peg_._1666.
- NADPH + H+ + 9-methyl-3-oxo-decanoyl-ACP -> NADP + 9-methyl-3-hydroxy-decanoyl-ACP in the cytosol. 9-methyl-3-oxo-decanoyl-ACP:NADP+ oxidoreductase (EC 1.1.1.0), no gene assigned.
- 9-methyl-3-hydroxy-decanoyl-ACP -> H2O + 9-methyl-trans-dec-2-enoyl-ACP in the cytosol. 9-methyl-3-hydroxy-decanoyl-ACP hydro-lyase (EC 4.2.1.0), no gene assigned.
- NADH + H+ + 9-methyl-trans-dec-2-enoyl-ACP -> NAD + 9-methyl-decanoyl-ACP in the cytosol. 9-methyl-trans-dec-2-enoyl-ACP:NAD+ oxidoreductase (A-specific) (EC 1.3.1.0), no gene assigned.
- Malonyl-acyl-carrierprotein- + 9-methyl-decanoyl-ACP -> CO2 + ACP + 11-methyl-3-oxo-dodecanoyl-ACP in the cytosol. 9-methyl-decanoyl-ACP:malonyl-[acyl-carrier-protein] C-acyltransferase (decarboxylating) (EC 2.3.1.0), encoded by 47715_._156_._peg_._1660 and 47715_._156_._peg_._1666.
- NADPH + H+ + 11-methyl-3-oxo-dodecanoyl-ACP -> NADP + 11-methyl-3-hydroxy-dodecanoyl-ACP in the cytosol. 11-methyl-3-oxo-dodecanoyl-ACP:NADP+ oxidoreductase (EC 1.1.1.0), no gene assigned.
- 11-methyl-3-hydroxy-dodecanoyl-ACP -> H2O + 11-methyl-trans-dodec-2-enoyl-ACP in the cytosol. 11-methyl-3-hydroxy-dodecanoyl-ACP hydro-lyase (EC 4.2.1.0), no gene assigned.
- NADH + H+ + 11-methyl-trans-dodec-2-enoyl-ACP -> NAD + 11-methyl-dodecanoyl-ACP in the cytosol. 11-methyl-trans-dodec-2-enoyl-ACP:NAD+ oxidoreductase (A-specific) (EC 1.3.1.0), no gene assigned.
- Malonyl-acyl-carrierprotein- + 11-methyl-dodecanoyl-ACP -> CO2 + ACP + 13-methyl-3-oxo-tetra-decanoyl-ACP in the cytosol. 11-methyl-dodecanoyl-ACP:malonyl-[acyl-carrier-protein] C-acyltransferase (decarboxylating) (EC 2.3.1.0), encoded by 47715_._156_._peg_._1660 and 47715_._156_._peg_._1666.
- NADPH + H+ + 13-methyl-3-oxo-tetra-decanoyl-ACP -> NADP + 13-methyl-3-hydroxy-tetra-decanoyl-ACP in the cytosol. 13-methyl-3-oxo-tetra-decanoyl-ACP:NADP+ oxidoreductase (EC 1.1.1.0), no gene assigned.
- 13-methyl-3-hydroxy-tetra-decanoyl-ACP -> H2O + 13-methyl-trans-tetra-dec-2-enoyl-ACP in the cytosol. 13-methyl-3-hydroxy-tetra-decanoyl-ACP hydro-lyase (EC 4.2.1.0), no gene assigned.
- NADH + H+ + 13-methyl-trans-tetra-dec-2-enoyl-ACP -> NAD + 13-methyl-tetra-decanoyl-ACP in the cytosol. 13-methyl-trans-tetra-dec-2-enoyl-ACP:NAD+ oxidoreductase (A-specific) (EC 1.3.1.0), no gene assigned.
- Malonyl-acyl-carrierprotein- + 13-methyl-tetra-decanoyl-ACP -> CO2 + ACP + 15-methyl-3-oxo-hexa-decanoyl-ACP in the cytosol. 13-methyl-tetra-decanoyl-ACP:malonyl-[acyl-carrier-protein] C-acyltransferase (decarboxylating) (EC 2.3.1.0), encoded by 47715_._156_._peg_._1660 and 47715_._156_._peg_._1666.
- NADPH + H+ + 15-methyl-3-oxo-hexa-decanoyl-ACP -> NADP + 15-methyl-3-hydroxy-hexa-decanoyl-ACP in the cytosol. 15-methyl-3-oxo-hexa-decanoyl-ACP:NADP+ oxidoreductase (EC 1.1.1.0), no gene assigned.
- 15-methyl-3-hydroxy-hexa-decanoyl-ACP -> H2O + 15-methyl-trans-hexa-dec-2-enoyl-ACP in the cytosol. 15-methyl-3-hydroxy-hexa-decanoyl-ACP hydro-lyase (EC 4.2.1.0), no gene assigned.
- NADH + H+ + 15-methyl-trans-hexa-dec-2-enoyl-ACP -> NAD + 15-methyl-hexa-decanoyl-ACP in the cytosol. 15-methyl-trans-hexa-dec-2-enoyl-ACP:NAD+ oxidoreductase (A-specific) (EC 1.3.1.0), no gene assigned.
- NADPH + H+ + 4-methyl-3-oxo-hexanoyl-ACP -> NADP + 4-methyl-3-hydroxy-hexanoyl-ACP in the cytosol. 4-methyl-3-oxo-hexanoyl-ACP:NADP+ oxidoreductase (EC 1.1.1.0), no gene assigned.
- 4-methyl-3-hydroxy-hexanoyl-ACP -> H2O + 4-methyl-trans-hex-2-enoyl-ACP in the cytosol. 4-methyl-3-hydroxy-hexanoyl-ACP hydro-lyase (EC 4.2.1.0), no gene assigned.
- NADH + H+ + 4-methyl-trans-hex-2-enoyl-ACP -> NAD + 4-methyl-hexanoyl-ACP in the cytosol. 4-methyl-trans-hex-2-enoyl-ACP:NAD+ oxidoreductase (A-specific) (EC 1.3.1.0), no gene assigned.
- Malonyl-acyl-carrierprotein- + 4-methyl-hexanoyl-ACP -> CO2 + ACP + 6-methyl-3-oxo-octanoyl-ACP in the cytosol. 4-methyl-hexanoyl-ACP:malonyl-[acyl-carrier-protein] C-acyltransferase (decarboxylating) (EC 2.3.1.0), encoded by 47715_._156_._peg_._1660 and 47715_._156_._peg_._1666.
- NADPH + H+ + 6-methyl-3-oxo-octanoyl-ACP -> NADP + 6-methyl-3-hydroxy-octanoyl-ACP in the cytosol. 6-methyl-3-oxo-octanoyl-ACP:NADP+ oxidoreductase (EC 1.1.1.0), no gene assigned.
- 6-methyl-3-hydroxy-octanoyl-ACP -> H2O + 6-methyl-trans-oct-2-enoyl-ACP in the cytosol. 6-methyl-3-hydroxy-octanoyl-ACP hydro-lyase (EC 4.2.1.0), no gene assigned.
- NADH + H+ + 6-methyl-trans-oct-2-enoyl-ACP -> NAD + 6-methyl-octanoyl-ACP in the cytosol. 6-methyl-trans-oct-2-enoyl-ACP:NAD+ oxidoreductase (A-specific) (EC 1.3.1.0), no gene assigned.
- Malonyl-acyl-carrierprotein- + 6-methyl-octanoyl-ACP -> CO2 + ACP + 8-methyl-3-oxo-decanoyl-ACP in the cytosol. 6-methyl-octanoyl-ACP:malonyl-[acyl-carrier-protein] C-acyltransferase (decarboxylating) (EC 2.3.1.0), encoded by 47715_._156_._peg_._1660 and 47715_._156_._peg_._1666.
- NADPH + H+ + 8-methyl-3-oxo-decanoyl-ACP -> NADP + 8-methyl-3-hydroxy-decanoyl-ACP in the cytosol. 8-methyl-3-oxo-decanoyl-ACP:NADP+ oxidoreductase (EC 1.1.1.0), no gene assigned.
- 8-methyl-3-hydroxy-decanoyl-ACP -> H2O + 8-methyl-trans-dec-2-enoyl-ACP in the cytosol. 8-methyl-3-hydroxy-decanoyl-ACP hydro-lyase (EC 4.2.1.0), no gene assigned.
- NADH + H+ + 8-methyl-trans-dec-2-enoyl-ACP -> NAD + 8-methyl-decanoyl-ACP in the cytosol. 8-methyl-trans-dec-2-enoyl-ACP:NAD+ oxidoreductase (A-specific) (EC 1.3.1.0), no gene assigned.
- Malonyl-acyl-carrierprotein- + 8-methyl-decanoyl-ACP -> CO2 + ACP + 10-methyl-3-oxo-dodecanoyl-ACP in the cytosol. 8-methyl-decanoyl-ACP:malonyl-[acyl-carrier-protein] C-acyltransferase (decarboxylating) (EC 2.3.1.0), encoded by 47715_._156_._peg_._1660 and 47715_._156_._peg_._1666.
- NADPH + H+ + 10-methyl-3-oxo-dodecanoyl-ACP -> NADP + 10-methyl-3-hydroxy-dodecanoyl-ACP in the cytosol. 10-methyl-3-oxo-dodecanoyl-ACP:NADP+ oxidoreductase (EC 1.1.1.0), no gene assigned.
- 10-methyl-3-hydroxy-dodecanoyl-ACP -> H2O + 10-methyl-trans-dodec-2-enoyl-ACP in the cytosol. 10-methyl-3-hydroxy-dodecanoyl-ACP hydro-lyase (EC 4.2.1.0), no gene assigned.
- NADH + H+ + 10-methyl-trans-dodec-2-enoyl-ACP -> NAD + 10-methyl-dodecanoyl-ACP in the cytosol. 10-methyl-trans-dodec-2-enoyl-ACP:NAD+ oxidoreductase (A-specific) (EC 1.3.1.0), no gene assigned.
- Malonyl-acyl-carrierprotein- + 10-methyl-dodecanoyl-ACP -> CO2 + ACP + 12-methyl-3-oxo-tetra-decanoyl-ACP in the cytosol. 10-methyl-dodecanoyl-ACP:malonyl-[acyl-carrier-protein] C-acyltransferase (decarboxylating) (EC 2.3.1.0), encoded by 47715_._156_._peg_._1660 and 47715_._156_._peg_._1666.
- NADPH + H+ + 12-methyl-3-oxo-tetra-decanoyl-ACP -> NADP + 12-methyl-3-hydroxy-tetra-decanoyl-ACP in the cytosol. 12-methyl-3-oxo-tetra-decanoyl-ACP:NADP+ oxidoreductase (EC 1.1.1.0), no gene assigned.
- 12-methyl-3-hydroxy-tetra-decanoyl-ACP -> H2O + 12-methyl-trans-tetra-dec-2-enoyl-ACP in the cytosol. 12-methyl-3-hydroxy-tetra-decanoyl-ACP hydro-lyase (EC 4.2.1.0), no gene assigned.
- NADH + H+ + 12-methyl-trans-tetra-dec-2-enoyl-ACP -> NAD + 12-methyl-tetra-decanoyl-ACP in the cytosol. 12-methyl-trans-tetra-dec-2-enoyl-ACP:NAD+ oxidoreductase (A-specific) (EC 1.3.1.0), no gene assigned.
- Malonyl-acyl-carrierprotein- + 12-methyl-tetra-decanoyl-ACP -> CO2 + ACP + 14-methyl-3-oxo-hexa-decanoyl-ACP in the cytosol. 12-methyl-tetra-decanoyl-ACP:malonyl-[acyl-carrier-protein] C-acyltransferase (decarboxylating) (EC 2.3.1.0), encoded by 47715_._156_._peg_._1660 and 47715_._156_._peg_._1666.
- NADPH + H+ + 14-methyl-3-oxo-hexa-decanoyl-ACP -> NADP + 14-methyl-3-hydroxy-hexa-decanoyl-ACP in the cytosol. 14-methyl-3-oxo-hexa-decanoyl-ACP:NADP+ oxidoreductase (EC 1.1.1.0), no gene assigned.
- 14-methyl-3-hydroxy-hexa-decanoyl-ACP -> H2O + 14-methyl-trans-hexa-dec-2-enoyl-ACP in the cytosol. 14-methyl-3-hydroxy-hexa-decanoyl-ACP hydro-lyase (EC 4.2.1.0), no gene assigned.
- NADH + H+ + 14-methyl-trans-hexa-dec-2-enoyl-ACP -> NAD + 14-methyl-hexa-decanoyl-ACP in the cytosol. 14-methyl-trans-hexa-dec-2-enoyl-ACP:NAD+ oxidoreductase (A-specific) (EC 1.3.1.0), no gene assigned.
- -> DNA replication in the cytosol. DNA replication, encoded by (47715_._156_._peg_._2187 or 47715_._156_._peg_._2188) and (47715_._156_._peg_._2846 or 47715_._156_._peg_._2847) and (47715_._156_._peg_._2849 or 47715_._156_._peg_._2854 or 47715_._156_._peg_._2856) and 47715_._156_._peg_._1019 and 47715_._156_._peg_._1025 and 47715_._156_._peg_._1046 and 47715_._156_._peg_._1047 and 47715_._156_._peg_._137 and 47715_._156_._peg_._1689 and 47715_._156_._peg_._1690 and 47715_._156_._peg_._1697 and 47715_._156_._peg_._1734 and 47715_._156_._peg_._2062 and 47715_._156_._peg_._2166 and 47715_._156_._peg_._2828 and 47715_._156_._peg_._2848 and 47715_._156_._peg_._752 and 47715_._156_._peg_._761 and 47715_._156_._peg_._762.
- ATP + Guanidinoethyl methyl phosphate <-> ADP + H+ + N'-Phosphoguanidinoethyl methyl phosphate in the cytosol. ATP:guanidinoethyyl-methyl-phosphate phosphotransferase (EC 2.7.3.7), encoded by 47715_._156_._peg_._1461.
- ATP + H+ + ribose-5-phosphate <-> ADP + Ribose 1,5-bisphosphate in the cytosol. ATP:D-ribose-5-phosphate 1-phosphotransferase (EC 2.7.1.18), encoded by 47715_._156_._peg_._1257.
- 24 UDP-glucose + Isopentadecanoyllipoteichoic acid (n=24), linked, unsubstituted <-> 24 UDP + Isopentadecanoyllipoteichoic acid (n=24), linked, glucose substituted in the cytosol. isopentadecanoyl-lipoteichoic acid synthesis (n=24), linked, glucose substituted (EC 2.4.1.52), encoded by 47715_._156_._peg_._2571 or 47715_._156_._peg_._2572 or 47715_._156_._peg_._375 or 47715_._156_._peg_._376 or 47715_._156_._peg_._524 or 47715_._156_._peg_._525.
- CMP-N-acetylneuraminate + GT1a <-> CMP + H+ + GQ1 in the cytosol. rxn03463 (EC 2.4.99.8), encoded by 47715_._156_._peg_._2197.
- Neu5Ac + GT1b <-> H2O + GQ1 in the cytosol. Acylneuraminyl hydrolase (EC 3.2.1.18), encoded by 47715_._156_._peg_._860 or 47715_._156_._peg_._861.
- H2O + LACT <-> D-Glucose + Galactose in the cytosol. Lactose galactohydrolase (EC 3.2.1.108, 3.2.1.23), encoded by 47715_._156_._peg_._518 or 47715_._156_._peg_._518.
- H2O + Maltopentaose <-> D-Glucose + Maltotetraose in the cytosol. Maltodextrin glucosidase (maltopentaose), encoded by 47715_._156_._peg_._1348 or 47715_._156_._peg_._1349 or 47715_._156_._peg_._2720.
- 2 H+ + 2 Glucose-1-phosphate <-> D-Glucose + D-glucose-1,6-biphosphate in the cytosol. D-Glucose-1-phosphate:D-glucose-1-phosphate 6-phosphotransferase (EC 2.7.1.41), encoded by 47715_._156_._peg_._2496 or 47715_._156_._peg_._362.
- H2O + Maltohexaose <-> D-Glucose + Maltopentaose in the cytosol. Maltodextrin glucosidase (maltohexaose), encoded by 47715_._156_._peg_._1348 or 47715_._156_._peg_._1349 or 47715_._156_._peg_._2720.
- H2O + Maltotetraose <-> D-Glucose + Amylotriose in the cytosol. Maltodextrin glucosidase (maltotetraose), encoded by 47715_._156_._peg_._1348 or 47715_._156_._peg_._1349 or 47715_._156_._peg_._2720.
- D-Glucose <-> D-Fructose in the cytosol. D-glucose aldose-ketose-isomerase (EC 5.3.1.5), encoded by 47715_._156_._peg_._208.
- H2O + Maltoheptaose <-> D-Glucose + Maltohexaose in the cytosol. Maltodextrin glucosidase (maltoheptaose), encoded by 47715_._156_._peg_._1348 or 47715_._156_._peg_._1349 or 47715_._156_._peg_._2720.
- H2O + alpha-Methyl-D-glucoside <-> D-Glucose + Methanol in the cytosol. beta-glucosidase (methyl-alpha-D-glucoside) (EC 3.2.1.21), encoded by 47715_._156_._peg_._860 or 47715_._156_._peg_._861.
- H2O + beta-Methylglucoside <-> D-Glucose + Methanol in the cytosol. beta-glucosidase (EC 3.2.1.21), encoded by 47715_._156_._peg_._860 or 47715_._156_._peg_._861.
- H2O + GA1 <-> Galactose + GA2 in the cytosol. Gal-beta1->3GalNAc-beta1->4Gal-beta1->4Glc-beta1->1'Cer galactohydrolase (EC 3.2.1.23), encoded by 47715_._156_._peg_._518.
- H2O + GM2 <-> Neu5Ac + GA2 in the cytosol. rxn06752 (EC 3.2.1.18), encoded by 47715_._156_._peg_._860 or 47715_._156_._peg_._861.
- Neu5Ac + LacCer <-> H2O + GM3 in the cytosol. rxn06394 (EC 3.2.1.18), encoded by 47715_._156_._peg_._860 or 47715_._156_._peg_._861.
- H2O + GT1b <-> Neu5Ac + GD1b in the cytosol. rxn03467 (EC 3.2.1.18), encoded by 47715_._156_._peg_._860 or 47715_._156_._peg_._861.
- Neu5Ac + GM1 <-> H2O + GD1a in the cytosol. rxn06760 (EC 3.2.1.18), encoded by 47715_._156_._peg_._860 or 47715_._156_._peg_._861.